Drug metabolism - cytochrome P450 in Haemophilus influenzae CGSHiCZ412602
Subsystem of 1295140.4 (emmamglass/Bacterial_Pathogens_GENRE_Database), a genome-scale metabolic model of Haemophilus influenzae CGSHiCZ412602. It holds 4 reactions and 3 genes.
The model file names no subsystems; reactions are grouped by the subsystem or pathway that their identifiers have in BiGG, VMH, KEGG or MetaCyc, so a group may be only a fragment of its pathway.
Identifiers like hie:R2846_0531 are KEGG genes, often of other species, which seem to stand in for this genome's matching genes.

reaction | equation | compartment | EC | gene rule | PMID
rxn11808_c: 4-Glutathionyl Cyclophosphamide Hydrolase | Aldophosphamide + GSH <-> 4-Glutathionyl cyclophosphamide + H2O | cytosol | 2.5.1.18 | hie:R2846_0531 or cmp:Cha6605_2176 | -
rxn11834_c: 2-phenyl-1,3-propanediol monocarbamate:NAD+ oxidoreductase | 2-Phenyl-1,3-propanediol monocarbamate + NAD <-> 3-Carbamoyl-2-phenylpropionaldehyde + NADH + H+ | cytosol | 1.1.1.1 | hia:H733_0069 | -
rxn11838_c: 4-hydroxy-5-phenyltetrahydro-1,3-oxazin-2-one:NAD+ oxidoreductase | 4-Hydroxy-5-phenyltetrahydro-1,3-oxazin-2-one + NAD -> 5-Phenyl-1,3-oxazinane-2,4-dione + NADH + H+ | cytosol | 1.1.1.1 | hia:H733_0069 | -
rxn11809_c: alcophosphamide:NAD+ oxidoreductase | NADH + H+ + Aldophosphamide <-> Alcophosphamide + NAD | cytosol | 1.1.1.1 | hia:H733_0069 | -